Cutibacterium_acnes_KPA171202_SEED_model (Waschina/gapseqEval): Reactions with no subsystem (part 1 of 2)
Organism: Cutibacterium acnes KPA171202
312 reactions and 220 genes.

1. N-Acyl-L-aspartate amidohydrolase, EC 3.5.1.15
   H2O + N-Acyl-L-aspartate <=> L-Aspartate + Carboxylic acid  (cytosol_0)
   Genes: fig|267747.46.peg.1090

2. aminopeptidase, EC 3.4.13.18
   H2O + gly-asp-L <=> Glycine + L-Aspartate  (cytosol_0)
   Genes: (fig|267747.46.peg.729 or fig|267747.46.peg.1991) or fig|267747.46.peg.766 or (fig|267747.46.peg.2135 or fig|267747.46.peg.1770) or fig|267747.46.peg.2276 or fig|267747.46.peg.2276

3. Gly-Phe aminopeptidase, EC 3.4.11.2
   H2O + Gly-Phe <=> Glycine + L-Phenylalanine  (cytosol_0)
   Genes: (fig|267747.46.peg.1991 or fig|267747.46.peg.729) or fig|267747.46.peg.766 or (fig|267747.46.peg.2135 or fig|267747.46.peg.1770) or fig|267747.46.peg.2276 or fig|267747.46.peg.2276

4. aminopeptidase, EC 3.4.13.18
   H2O + L-alanylglycine <=> Glycine + L-Alanine  (cytosol_0)
   Genes: (fig|267747.46.peg.1991 or fig|267747.46.peg.729) or fig|267747.46.peg.766 or (fig|267747.46.peg.2135 or fig|267747.46.peg.1770) or fig|267747.46.peg.2276 or fig|267747.46.peg.2276

5. Gly-Try aminopeptidase, EC 3.4.11.2
   H2O + Gly-Tyr <=> Glycine + L-Tyrosine  (cytosol_0)
   Genes: (fig|267747.46.peg.729 or fig|267747.46.peg.1991) or fig|267747.46.peg.766 or (fig|267747.46.peg.2135 or fig|267747.46.peg.1770) or fig|267747.46.peg.2276 or fig|267747.46.peg.2276

6. aminopeptidase, EC 3.4.13.18
   H2O + Gly-Gln <=> Glycine + L-Glutamine  (cytosol_0)
   Genes: (fig|267747.46.peg.1991 or fig|267747.46.peg.729) or fig|267747.46.peg.766 or (fig|267747.46.peg.2135 or fig|267747.46.peg.1770) or fig|267747.46.peg.2276 or fig|267747.46.peg.2276

7. Gly-Cys aminopeptidase, EC 3.4.11.2
   H2O + Gly-Cys <=> Glycine + L-Cysteine  (cytosol_0)
   Genes: (fig|267747.46.peg.729 or fig|267747.46.peg.1991) or fig|267747.46.peg.766 or (fig|267747.46.peg.1770 or fig|267747.46.peg.2135) or fig|267747.46.peg.2276 or fig|267747.46.peg.2276

8. methionyl aminopeptidase
   H2O + gly-glu-L <=> L-Glutamate + Glycine  (cytosol_0)
   Genes: (fig|267747.46.peg.729 or fig|267747.46.peg.1991) or fig|267747.46.peg.766 or (fig|267747.46.peg.1770 or fig|267747.46.peg.2135) or fig|267747.46.peg.2276 or fig|267747.46.peg.2276

9. 10-Formyltetrahydrofolate:L-glutamate ligase (ADP-forming), EC 6.3.2.12, 6.3.2.17
   ATP + L-Glutamate + 10-Formyltetrahydrofolate => ADP + Phosphate + H+ + 10-Formyl-THF-L-glutamate  (cytosol_0)
   Genes: fig|267747.46.peg.899 and fig|267747.46.peg.899

10. methionyl aminopeptidase
   H2O + ala-L-glu-L <=> L-Glutamate + L-Alanine  (cytosol_0)
   Genes: (fig|267747.46.peg.1991 or fig|267747.46.peg.729) or fig|267747.46.peg.766 or (fig|267747.46.peg.1770 or fig|267747.46.peg.2135) or fig|267747.46.peg.2276 or fig|267747.46.peg.2276

11. 4-Hydroxy-L-glutamate:2-oxoglutarate aminotransferase, EC 2.6.1.23
   2-Oxoglutarate + 4-Hydroxy-L-glutamate <=> L-Glutamate + 4-Hydroxy-2-oxoglutarate  (cytosol_0)
   Genes: fig|267747.46.peg.961

12. ATP:L-glutamate 1-phosphotransferase, EC 2.7.2.13
   ATP + L-Glutamate + H+ <=> ADP + L-Glutamyl 1-phosphate  (cytosol_0)
   Genes: fig|267747.46.peg.895

13. GramNegativeBiomass auto biomass
   0.00309647 Fe2+ + 0.200831 L-Asparagine + 0.00309647 Spermidine + 0.0841036 CTP + 40.1102 ATP + 35.5403 H2O + 0.00309647 Mn2+ + 0.120677 L-Tyrosine + 0.010648 Dianteisoheptadecanoylphosphatidylethanolamine + 0.50987 Glycine + 0.00309647 ACP + 0.0908319 UTP + RNA transcription + DNA replication + 0.00309647 Riboflavin + 0.00309647 Menaquinone 8 + 0.010648 Anteisoheptadecanoylcardiolipin (B. subtilis) + 0.010648 Diisoheptadecanoylphosphatidylethanolamine + 0.200831 L-Aspartate + 0.010648 Dianteisoheptadecanoylphosphatidylglycerol + 0.00309647 NADP + 0.135407 GTP + 0.127801 L-Methionine + 0.0250106 core oligosaccharide lipid A + 0.010648 phosphatidylethanolamine dioctadecanoyl + 0.010648 Stearoylcardiolipin (B. subtilis) + 0.219088 L-Glutamine + 0.0472019 L-Tryptophan + 0.00309647 Pyridoxal phosphate + 0.00309647 FAD + 0.0128113 dATP + 0.00309647 10-Formyltetrahydrofolate + 0.0128113 TTP + 0.154519 L-Phenylalanine + 0.00309647 TPP + 0.00309647 S-Adenosyl-L-methionine + 0.00309647 Heme + 0.0250106 Bactoprenyl diphosphate + 0.0792636 L-Histidine + 0.375389 L-Leucine + 0.0192267 dGTP + 0.00309647 CoA + 0.00309647 Ubiquinone-8 + 0.00309647 Co2+ + 0.184355 L-Proline + 0.00309647 Mg + 0.010648 Phosphatidylglycerol dioctadecanoyl + 0.00309647 Siroheme + 0.00309647 5-Methyltetrahydrofolate + Protein biosynthesis + 0.00309647 Calomide + 0.0192267 dCTP + 0.219088 L-Glutamate + 0.010648 Isoheptadecanoylcardiolipin (B. subtilis) + 0.352233 L-Valine + 0.285438 L-Lysine + 0.010648 Diisoheptadecanoylphosphatidylglycerol + 0.00309647 K+ + 0.00309647 Cu2+ + 0.00309647 NAD + 0.00309647 2-Demethylmenaquinone 8 + 0.00309647 Sulfate + 0.00309647 Ca2+ + 0.241799 L-Isoleucine + 0.246697 L-Arginine + 0.00309647 Putrescine + 0.00309647 Tetrahydrofolate + 0.00309647 Cl- + 0.00309647 GSH + 0.00309647 Zn2+ + 0.00309647 fe3 + 0.427934 L-Alanine + 0.179456 L-Serine + 0.211073 L-Threonine + 0.0761465 L-Cysteine + 0.0250106 Peptidoglycan polymer (n subunits) => 0.00309647 Cobinamide + 40 H+ + 40 ADP + 0.00309647 apo-ACP + 0.484594 PPi + Biomass + 39.9969 Phosphate + 0.00309647 Dimethylbenzimidazole + 0.0250106 Peptidoglycan polymer (n-1 subunits)  (cytosol_0)

14. Peptidoglycan subunit synthesis
   Undecaprenyl-diphospho-N-acetylmuramoyl--N-acetylglucosamine-L-ala-D-glu-meso-2-6-diaminopimeloyl-D-ala-D-ala + Peptidoglycan polymer (n-1 subunits) <=> Bactoprenyl diphosphate + Peptidoglycan polymer (n subunits)  (cytosol_0)
   Genes: fig|267747.46.peg.140 or fig|267747.46.peg.2316

15. methionyl aminopeptidase
   H2O + ala-L-Thr-L <=> L-Alanine + L-Threonine  (cytosol_0)
   Genes: (fig|267747.46.peg.1991 or fig|267747.46.peg.729) or fig|267747.46.peg.766 or (fig|267747.46.peg.1770 or fig|267747.46.peg.2135) or fig|267747.46.peg.2276 or fig|267747.46.peg.2276

16. aminopeptidase, EC 3.4.13.18
   H2O + Ala-Gln <=> L-Alanine + L-Glutamine  (cytosol_0)
   Genes: (fig|267747.46.peg.1991 or fig|267747.46.peg.729) or fig|267747.46.peg.766 or (fig|267747.46.peg.2135 or fig|267747.46.peg.1770) or fig|267747.46.peg.2276 or fig|267747.46.peg.2276

17. aminopeptidase, EC 3.4.13.18
   H2O + ala-L-asp-L <=> L-Alanine + L-Aspartate  (cytosol_0)
   Genes: (fig|267747.46.peg.1991 or fig|267747.46.peg.729) or fig|267747.46.peg.766 or (fig|267747.46.peg.2135 or fig|267747.46.peg.1770) or fig|267747.46.peg.2276 or fig|267747.46.peg.2276

18. aminopeptidase, EC 3.4.13.18
   H2O + Ala-His <=> L-Alanine + L-Histidine  (cytosol_0)
   Genes: (fig|267747.46.peg.1991 or fig|267747.46.peg.729) or fig|267747.46.peg.766 or (fig|267747.46.peg.1770 or fig|267747.46.peg.2135) or fig|267747.46.peg.2276 or fig|267747.46.peg.2276

19. methionyl aminopeptidase
   H2O + H+ + met-L-ala-L <=> L-Alanine + L-Methionine  (cytosol_0)
   Genes: (fig|267747.46.peg.729 or fig|267747.46.peg.1991) or fig|267747.46.peg.766 or (fig|267747.46.peg.2135 or fig|267747.46.peg.1770) or fig|267747.46.peg.2276 or fig|267747.46.peg.2276

20. aminopeptidase, EC 3.4.13.18
   H2O + Gly-Met <=> Glycine + L-Methionine  (cytosol_0)
   Genes: (fig|267747.46.peg.1991 or fig|267747.46.peg.729) or fig|267747.46.peg.766 or (fig|267747.46.peg.1770 or fig|267747.46.peg.2135) or fig|267747.46.peg.2276 or fig|267747.46.peg.2276

21. Gly-Leu aminopeptidase, EC 3.4.11.2
   H2O + Gly-Leu <=> Glycine + L-Leucine  (cytosol_0)
   Genes: (fig|267747.46.peg.729 or fig|267747.46.peg.1991) or fig|267747.46.peg.766 or (fig|267747.46.peg.1770 or fig|267747.46.peg.2135) or fig|267747.46.peg.2276 or fig|267747.46.peg.2276

22. Glutathione poly4 glutamyl cysteinylglycine 4 glutamylcysteinyltransferase, EC 2.3.2.15
   GSH + [Glu(-Cys)]n-Gly <=> Glycine + [Glu(-Cys)]n+1-Gly  (cytosol_0)
   Genes: fig|267747.46.peg.1509

23. methionyl aminopeptidase
   H2O + gly-asn-L <=> Glycine + L-Asparagine  (cytosol_0)
   Genes: (fig|267747.46.peg.729 or fig|267747.46.peg.1991) or fig|267747.46.peg.766 or (fig|267747.46.peg.1770 or fig|267747.46.peg.2135) or fig|267747.46.peg.2276 or fig|267747.46.peg.2276

24. L-Histidinol:NAD+ oxidoreductase, EC 1.1.1.23
   H2O + 2 NAD + L-Histidinol <=> 2 NADH + 3 H+ + L-Histidine  (cytosol_0)
   Genes: fig|267747.46.peg.1257

25. thiazole phosphate synthesis
   ATP + L-Tyrosine + L-Cysteine + 1-deoxy-D-xylulose5-phosphate => H2O + CO2 + PPi + AMP + L-Alanine + 2 H+ + 4-Methyl-5--2-phosphoethyl-thiazole + 4-Hydroxy-benzylalcohol  (cytosol_0)
   Genes: unknown genes and fig|267747.46.peg.1220 and unknown gene and fig|267747.46.peg.568

26. 1,2-Diacyl-3-beta-D-galactosyl-sn-glycerol acylhydrolase, EC 3.1.1.26
   2 H2O + MGDG <=> 2 Carboxylic acid + 2 H+ + Galactosylglycerol  (cytosol_0)
   Genes: fig|267747.46.peg.478 or fig|267747.46.peg.1955

27. FACOAL160(ISO), EC 6.2.1.3
   ATP + CoA + fa6 => PPi + AMP + fa6coa  (cytosol_0)
   Genes: fig|267747.46.peg.2409 or fig|267747.46.peg.1775 or fig|267747.46.peg.1878

28. 14-methyl-pentadecanoyl-ACP:[acyl-carrier-protein] transferase, EC 2.3.1.0
   CoA + 2 H+ + 14-methyl-pentadecanoyl-ACP <=> fa6coa + ACP  (cytosol_0)
   Genes: fig|267747.46.peg.1080

29. Acyl carrier protein acetyltransferase
   CoA + Myristoyl-ACP <=> Myristoyl-CoA + ACP  (cytosol_0)
   Genes: fig|267747.46.peg.1080

30. stearyl-ACP:[acyl-carrier-protein] transferase, EC 2.3.1.3
   CoA + H+ + Octodecanoyl-ACP <=> strcoa + ACP  (cytosol_0)
   Genes: fig|267747.46.peg.1080

31. 13-methyl-tetra-decanoyl-ACP:[acyl-carrier-protein] transferase, EC 2.3.1.0
   CoA + 2 H+ + 13-methyl-tetra-decanoyl-ACP <=> fa3coa + ACP  (cytosol_0)
   Genes: fig|267747.46.peg.1080

32. 2-methylbutanoyl-CoA:[acyl-carrier-protein] transferase, EC 2.3.1.0
   2-Methylbutyryl-CoA + ACP <=> CoA + H+ + 2-methylbutyryl-ACP  (cytosol_0)
   Genes: fig|267747.46.peg.1080

33. 4-methyl-3-oxo-hexanoyl-ACP:malonyl-[acyl-carrier-protein] C-acyltransferase (decarboxylating), EC 2.3.1.0
   Malonyl-acyl-carrierprotein- + 2-methylbutyryl-ACP => CO2 + ACP + 4-methyl-3-oxo-hexanoyl-ACP  (cytosol_0)
   Genes: fig|267747.46.peg.1077 and fig|267747.46.peg.1079

34. 2-methylpropionyl-CoA:[acyl-carrier-protein] transferase, EC 2.3.1.0
   Isobutyryl-CoA + ACP <=> CoA + H+ + isobutyryl-ACP  (cytosol_0)
   Genes: fig|267747.46.peg.1080

35. 2-methylpropionyl-ACP:malonyl-[acyl-carrier-protein] C-acyltransferase (decarboxylating), EC 2.3.1.0
   Malonyl-acyl-carrierprotein- + isobutyryl-ACP => CO2 + ACP + 4-methyl-3-oxo-pentanoyl-ACP  (cytosol_0)
   Genes: fig|267747.46.peg.1079 and fig|267747.46.peg.1077

36. 14-methyl-hexa-decanoyl-ACP:[acyl-carrier-protein] transferase, EC 2.3.1.0
   CoA + 2 H+ + 14-methyl-hexa-decanoyl-ACP <=> fa12coa + ACP  (cytosol_0)
   Genes: fig|267747.46.peg.1080

37. anteisoheptadecanoyl-1-acylglycerol-3-phosphate O-acyltransferase, EC 2.3.1.51
   1-anteisoheptadecanoyl-sn-glycerol 3-phosphate + fa12coa => H+ + CoA + 1,2-dianteisoheptadecanoyl-sn-glycerol 3-phosphate  (cytosol_0)
   Genes: unknown gene

38. anteisoheptadecanoyl-phosphatidate cytidylyltransferase, EC 2.7.7.41
   CTP + 1,2-dianteisoheptadecanoyl-sn-glycerol 3-phosphate <=> PPi + H+ + CDP-1,2-dianteisoheptadecanoylglycerol  (cytosol_0)
   Genes: fig|267747.46.peg.1654

39. anteisoheptadecanoyl-CDPdiacylglycerol:sn-glycerol-3-phosphate 3-phosphatidyltransferase, EC 2.7.8.5
   Glycerol-3-phosphate + CDP-1,2-dianteisoheptadecanoylglycerol <=> CMP + Dianteisoheptadecanoylphosphatidylglycerophosphate  (cytosol_0)
   Genes: fig|267747.46.peg.1103

40. anteisoheptadecanoyl-Phosphatidylglycerophosphate phosphohydrolase, EC 3.1.3.27
   Dianteisoheptadecanoylphosphatidylglycerophosphate + H2O => Phosphate + H+ + Dianteisoheptadecanoylphosphatidylglycerol  (cytosol_0)
   Genes: unknown gene

41. anteisoheptadecanoyl-cardiolipin synthase
   2 Dianteisoheptadecanoylphosphatidylglycerol => Glycerol + Anteisoheptadecanoylcardiolipin (B. subtilis)  (cytosol_0)
   Genes: unknown gene

42. Glycerophosphodiester phosphodiesterase (Glycerophosphoglycerol), EC 3.1.4.46
   H2O + Glycerophosphoglycerol <=> H+ + Glycerol-3-phosphate + Glycerol  (cytosol_0)
   Genes: fig|267747.46.peg.1329 or fig|267747.46.peg.1997

43. isopentadecanoyl-CDPdiacylglycerol:sn-glycerol-3-phosphate 3-phosphatidyltransferase, EC 2.7.8.5
   Glycerol-3-phosphate + CDP-1,2-diisopentadecanoylglycerol <=> CMP + Diisopentadecanoylphosphatidylglycerophosphate  (cytosol_0)
   Genes: fig|267747.46.peg.1103

44. Lysophospholipase L2 (2-acylglycerophosphotidate, n-C12:0), EC 3.1.1.5
   H2O + 2-dodecanoyl-sn-glycerol 3-phosphate <=> 2 H+ + Glycerol-3-phosphate + ddca  (cytosol_0)
   Genes: (fig|267747.46.peg.2123 or fig|267747.46.peg.653) or (fig|267747.46.peg.2309 or fig|267747.46.peg.1557)

45. Lysophospholipase L1 (2-acylglycerophosphotidate, n-C12:0) (periplasm), EC 3.1.1.5
   H2O + 1-dodecanoyl-sn-glycerol 3-phosphate <=> H+ + Glycerol-3-phosphate + ddca  (cytosol_0)
   Genes: (fig|267747.46.peg.653 or fig|267747.46.peg.2123) or (fig|267747.46.peg.2309 or fig|267747.46.peg.1557)

46. Lysophospholipase L2 (2-acylglycerophosphotidate, n-C18:1), EC 3.1.1.5
   H2O + 2-octadec-11-enoyl-sn-glycerol 3-phosphate <=> 2 H+ + Glycerol-3-phosphate + octadecenoate  (cytosol_0)
   Genes: (fig|267747.46.peg.2123 or fig|267747.46.peg.653) or (fig|267747.46.peg.1557 or fig|267747.46.peg.2309)

47. Lysophospholipase L1 (2-acylglycerophosphotidate, n-C18:1) (periplasm), EC 3.1.1.5
   H2O + 1-octadec-11-enoyl-sn-glycerol 3-phosphate <=> 2 H+ + Glycerol-3-phosphate + octadecenoate  (cytosol_0)
   Genes: (fig|267747.46.peg.2123 or fig|267747.46.peg.653) or (fig|267747.46.peg.1557 or fig|267747.46.peg.2309)

48. anteisopentadecanoyl-CDPdiacylglycerol:sn-glycerol-3-phosphate 3-phosphatidyltransferase, EC 2.7.8.5
   Glycerol-3-phosphate + CDP-1,2-dianteisopentadecanoylglycerol <=> CMP + Dianteisopentadecanoylphosphatidylglycerophosphate  (cytosol_0)
   Genes: fig|267747.46.peg.1103

49. Lysophospholipase L1 (2-acylglycerophosphotidate, n-C16:0) (periplasm), EC 3.1.1.5
   H2O + 1-hexadecanoyl-sn-glycerol 3-phosphate <=> 2 H+ + Glycerol-3-phosphate + Palmitate  (cytosol_0)
   Genes: (fig|267747.46.peg.653 or fig|267747.46.peg.2123) or (fig|267747.46.peg.2309 or fig|267747.46.peg.1557)

50. Phosphatidylglycerol synthase (n-C16:0), EC 2.7.8.5
   Glycerol-3-phosphate + CDP-1,2-dihexadecanoylglycerol <=> CMP + Phosphatidylglycerophosphate dihexadecanoyl  (cytosol_0)
   Genes: fig|267747.46.peg.1103

51. Phosphatidylglycerol synthase (n-C18:1), EC 2.7.8.5
   Glycerol-3-phosphate + CDP-1,2-dioctadec-11-enoylglycerol <=> CMP + Phosphatidylglycerophosphate dioctadec-11-enoyl  (cytosol_0)
   Genes: fig|267747.46.peg.1103

52. Lysophospholipase L2 (2-acylglycerophosphotidate, n-C18:0), EC 3.1.1.5
   H2O + 2-octadecanoyl-sn-glycerol 3-phosphate <=> 2 H+ + Glycerol-3-phosphate + ocdca  (cytosol_0)
   Genes: (fig|267747.46.peg.2123 or fig|267747.46.peg.653) or (fig|267747.46.peg.1557 or fig|267747.46.peg.2309)

53. Lysophospholipase L1 (2-acylglycerophosphotidate, n-C18:0) (periplasm), EC 3.1.1.5
   H2O + 1-octadecanoyl-sn-glycerol 3-phosphate <=> H+ + Glycerol-3-phosphate + ocdca  (cytosol_0)
   Genes: (fig|267747.46.peg.2123 or fig|267747.46.peg.653) or (fig|267747.46.peg.2309 or fig|267747.46.peg.1557)

54. isohexadecanoyl-CDPdiacylglycerol:sn-glycerol-3-phosphate 3-phosphatidyltransferase, EC 2.7.8.5
   Glycerol-3-phosphate + CDP-1,2-diisohexadecanoylglycerol <=> CMP + Diisohexadecanoylphosphatidylglycerophosphate  (cytosol_0)
   Genes: fig|267747.46.peg.1103

55. Lysophospholipase L2 (2-acylglycerophosphotidate, n-C16:1), EC 3.1.1.5
   H2O + 2-hexadec-9-enoyl-sn-glycerol 3-phosphate <=> 2 H+ + Glycerol-3-phosphate + hexadecenoate  (cytosol_0)
   Genes: (fig|267747.46.peg.2123 or fig|267747.46.peg.653) or (fig|267747.46.peg.2309 or fig|267747.46.peg.1557)

56. glycerol-3-phosphate dehydrogenase (menaquinone-8), EC 1.1.99.5
   Glycerol-3-phosphate + Menaquinone 8 => Glycerone-phosphate + Menaquinol 8  (cytosol_0)
   Genes: fig|267747.46.peg.2423 and fig|267747.46.peg.2424

57. fumarate reductase, EC 1.3.99.1
   Fumarate + Menaquinol 8 <=> Succinate + Menaquinone 8  (cytosol_0)
   Genes: (fig|267747.46.peg.401 or fig|267747.46.peg.402 or fig|267747.46.peg.1043 or fig|267747.46.peg.1569) or ((fig|267747.46.peg.1044 or fig|267747.46.peg.1568) and (fig|267747.46.peg.401 or fig|267747.46.peg.1569 or fig|267747.46.peg.1043 or fig|267747.46.peg.402))

58. fumarate reductase, EC 1.3.99.1
   Fumarate + 2-Demethylmenaquinol 8 <=> Succinate + 2-Demethylmenaquinone 8  (cytosol_0)
   Genes: (fig|267747.46.peg.401 or fig|267747.46.peg.1043 or fig|267747.46.peg.402 or fig|267747.46.peg.1569) or ((fig|267747.46.peg.402 or fig|267747.46.peg.1043 or fig|267747.46.peg.1569 or fig|267747.46.peg.401) and (fig|267747.46.peg.1044 or fig|267747.46.peg.1568))

59. quinone reductase, EC 1.6.5.2, 1.6.5.3
   NADH + H+ + 2-Demethylmenaquinone 8 => NAD + 2-Demethylmenaquinol 8  (cytosol_0)
   Genes: fig|267747.46.peg.168

60. S-adenosylmethione:2-demethylmenaquinone methyltransferase
   2-Demethylmenaquinone 8 + S-Adenosyl-L-methionine => S-Adenosyl-homocysteine + Menaquinone 8 + H+  (cytosol_0)
   Genes: unknown gene

61. S Adenosyl L methionine unsaturated phospholipid methyltransferase methenylating, EC 2.1.1.16
   S-Adenosyl-L-methionine + Phospholipid olefinic fatty acid <=> S-Adenosyl-homocysteine + H+ + Phospholipid methylene fatty acid  (cytosol_0)
   Genes: fig|267747.46.peg.2099

62. precorrin-6Y C5,15-methyltransferase (decarboxylating), EC 2.1.1.132
   2 S-Adenosyl-homocysteine + Cobalt-precorrin 8 + H+ + CO2 => Cobalt-precorrin 6B + 2 S-Adenosyl-L-methionine  (cytosol_0)
   Genes: unknown gene

63. Biotin synthase, EC 2.8.1.6
   S-Adenosyl-L-methionine + S + Dethiobiotin => L-Methionine + H+ + BIOT + 5'-Deoxyadenosine  (cytosol_0)
   Genes: fig|267747.46.peg.1539

64. S Adenosyl L methionine tRNA uridine 3 3 amino 3 carboxypropyltransferase, EC 2.5.1.25
   S-Adenosyl-L-methionine + tRNA uridine <=> 2 H+ + 5-Methylthioadenosine + tRNA 3-(3-amino-3-carboxypropyl)-uridine  (cytosol_0)
   Genes: fig|267747.46.peg.804

65. S-Adenosyl-L-methionine hydrolase, EC 3.3.1.2
   H+ + L-Homoserine + 5-Methylthioadenosine => S-Adenosyl-L-methionine + H2O  (cytosol_0)
   Genes: unknown gene

66. Spermidine synthase
   Putrescine + S-Adenosyl-L-methionine => Spermidine + 5-Methylthioadenosine + CO2  (cytosol_0)
   Genes: unknown gene

67. precorrin-5 C1-methyltransferase, EC 2.1.1.-
   Cobalt-precorrin 6 + S-Adenosyl-homocysteine + H+ + Acetaldehyde => Cobalt-precorrin 5 + H2O + S-Adenosyl-L-methionine  (cytosol_0)
   Genes: unknown gene

68. S-adenosylmethione:2-demthylmenaquinone methyltransferase (menaquinone 7)
   S-Adenosyl-homocysteine + H+ + Menaquinone 7 => 2dmmq7 + S-Adenosyl-L-methionine  (cytosol_0)
   Genes: unknown gene

69. 1 4 dihydroxy 2 naphthoate octaprenyltransferase
   PPi + 2dmmq7 + NADH + CO2 + H+ => NAD + 1-4-Dihydroxy-2-naphthoate + all-trans-Heptaprenyl diphosphate  (cytosol_0)
   Genes: unknown gene

70. rxn12008, EC 2.5.1.-
   Isopentenyldiphosphate + all-trans-Heptaprenyl diphosphate => PPi + H+ + Farnesylfarnesylgeraniol  (cytosol_0)
   Genes: fig|267747.46.peg.2078

71. E octaprenyl diphosphate isopentenyl diphosphate octaprenyltranstransferase, EC 2.5.1.-, 2.5.1.84, 2.5.1.85
   Isopentenyldiphosphate + Farnesylfarnesylgeraniol => PPi + H+ + Solanesyl diphosphate  (cytosol_0)
   Genes: fig|267747.46.peg.2078

72. Cobalt precorrin 2 C20 methyltransferase, EC 2.1.1.151
   S-Adenosyl-homocysteine + Cobalt-precorrin 3 => Cobalt-precorrin 2 + S-Adenosyl-L-methionine + 2 H+  (cytosol_0)
   Genes: unknown gene

73. NADH dehydrogenase (menaquinone-8 & 0 protons), EC 1.6.5.3
   NADH + H+ + Menaquinone 8 => NAD + Menaquinol 8  (cytosol_0)
   Genes: fig|267747.46.peg.168

74. L-Lactate dehydrogenase (menaquinone), EC 1.1.2.3
   L-Lactate + Menaquinone 8 => Pyruvate + Menaquinol 8  (cytosol_0)
   Genes: fig|267747.46.peg.2109 or fig|267747.46.peg.14 or fig|267747.46.peg.975

75. pyruvate ferredoxin oxidoreductase, EC 1.2.7.1
   CO2 + Acetyl-CoA + H+ + Reducedferredoxin <=> CoA + Pyruvate + Oxidizedferredoxin  (cytosol_0)
   Genes: fig|267747.46.peg.177

76. 2-Acetolactate pyruvate-lyase (carboxylating), EC 2.2.1.6
   TPP + ALCTT <=> Pyruvate + 2-Hydroxyethyl-ThPP  (cytosol_0)
   Genes: fig|267747.46.peg.1503 and fig|267747.46.peg.1504

77. 3 deoxy D manno octulosonate D arabinose lyase pyruvate forming, EC 4.1.2.23
   D-Arabinose + Pyruvate => KDO  (cytosol_0)
   Genes: unknown gene

78. (S)-2-Aceto-2-hydroxybutanoate pyruvate-lyase (carboxylating), EC 2.2.1.6
   2-Oxobutyrate + 2-Hydroxyethyl-ThPP <=> TPP + 2-Aceto-2-hydroxybutanoate  (cytosol_0)
   Genes: fig|267747.46.peg.1504 and fig|267747.46.peg.1503

79. D Sedoheptulose 7 phosphate thiamin diphosphate glycolaldehydetransferase, EC 2.2.1.1
   TPP + Sedoheptulose7-phosphate <=> ribose-5-phosphate + 2-(1,2-Dihydroxyethyl)-TPP  (cytosol_0)
   Genes: fig|267747.46.peg.1365

80. ATP:D-ribose-5-phosphate 1-phosphotransferase, EC 2.7.1.18
   ATP + H+ + ribose-5-phosphate <=> ADP + Ribose 1,5-bisphosphate  (cytosol_0)
   Genes: fig|267747.46.peg.1147

81. D xylulose 5 phosphate thiamin diphosphate glycolaldehydetransferase, EC 2.2.1.1, 2.2.1.3
   TPP + D-Xylulose5-phosphate <=> Glyceraldehyde3-phosphate + 2-(1,2-Dihydroxyethyl)-TPP  (cytosol_0)
   Genes: fig|267747.46.peg.1365

82. Phosphatidylglycerol synthase (n-C18:0), EC 2.7.8.5
   Glycerol-3-phosphate + CDP-1,2-dioctadecanoylglycerol <=> CMP + Phosphatidylglycerophosphate dioctadecanoyl  (cytosol_0)
   Genes: fig|267747.46.peg.1103

83. Lysophospholipase L2 (2-acylglycerophosphotidate, n-C16:0), EC 3.1.1.5
   H2O + 2-hexadecanoyl-sn-glycerol 3-phosphate <=> 2 H+ + Glycerol-3-phosphate + Palmitate  (cytosol_0)
   Genes: (fig|267747.46.peg.653 or fig|267747.46.peg.2123) or (fig|267747.46.peg.1557 or fig|267747.46.peg.2309)

84. Phosphatidylglycerol synthase (n-C14:1), EC 2.7.8.5
   Glycerol-3-phosphate + CDP-1,2-ditetradec-7-enoylglycerol <=> CMP + Phosphatidylglycerophosphate ditetradec-7-enoyl  (cytosol_0)
   Genes: fig|267747.46.peg.1103

85. Lysophospholipase L2 (2-acylglycerophosphotidate, n-C14:0), EC 3.1.1.5
   H2O + 2-tetradecanoyl-sn-glycerol 3-phosphate <=> 2 H+ + Glycerol-3-phosphate + Myristic acid  (cytosol_0)
   Genes: (fig|267747.46.peg.653 or fig|267747.46.peg.2123) or (fig|267747.46.peg.1557 or fig|267747.46.peg.2309)

86. Phosphatidylglycerol synthase (n-C14:0), EC 2.7.8.5
   Glycerol-3-phosphate + CDP-1,2-ditetradecanoylglycerol <=> CMP + Phosphatidylglycerophosphate ditetradecanoyl  (cytosol_0)
   Genes: fig|267747.46.peg.1103

87. isoheptadecanoyl-CDPdiacylglycerol:sn-glycerol-3-phosphate 3-phosphatidyltransferase, EC 2.7.8.5
   Glycerol-3-phosphate + CDP-1,2-diisoheptadecanoylglycerol <=> CMP + Diisoheptadecanoylphosphatidylglycerophosphate  (cytosol_0)
   Genes: fig|267747.46.peg.1103

88. isoheptadecanoyl-Phosphatidylglycerophosphate phosphohydrolase, EC 3.1.3.27
   Diisoheptadecanoylphosphatidylglycerophosphate + H2O => Diisoheptadecanoylphosphatidylglycerol + Phosphate + H+  (cytosol_0)
   Genes: unknown gene

89. isoheptadecanoyl-cardiolipin synthase
   2 Diisoheptadecanoylphosphatidylglycerol => Glycerol + Isoheptadecanoylcardiolipin (B. subtilis)  (cytosol_0)
   Genes: unknown gene

90. Lysophospholipase L1 (2-acylglycerophosphotidate, n-C16:1) (periplasm), EC 3.1.1.5
   H2O + 1-hexadec-9-enoyl-sn-glycerol 3-phosphate <=> 2 H+ + Glycerol-3-phosphate + hexadecenoate  (cytosol_0)
   Genes: (fig|267747.46.peg.2123 or fig|267747.46.peg.653) or (fig|267747.46.peg.1557 or fig|267747.46.peg.2309)

91. isotetradecanoyl-CDPdiacylglycerol:sn-glycerol-3-phosphate 3-phosphatidyltransferase, EC 2.7.8.5
   Glycerol-3-phosphate + CDP-1,2-diisotetradecanoylglycerol <=> CMP + Diisotetradecanoylphosphatidylglycerophosphate  (cytosol_0)
   Genes: fig|267747.46.peg.1103

92. Lysophospholipase L1 (2-acylglycerophosphotidate, n-C14:0) (periplasm), EC 3.1.1.5
   H2O + 1-tetradecanoyl-sn-glycerol 3-phosphate <=> H+ + Glycerol-3-phosphate + Myristic acid  (cytosol_0)
   Genes: (fig|267747.46.peg.653 or fig|267747.46.peg.2123) or (fig|267747.46.peg.2309 or fig|267747.46.peg.1557)

93. Phosphatidylglycerol synthase (n-C12:0), EC 2.7.8.5
   Glycerol-3-phosphate + CDP-1,2-didodecanoylglycerol <=> CMP + Phosphatidylglycerophosphate didodecanoyl  (cytosol_0)
   Genes: fig|267747.46.peg.1103

94. Phosphatidylglycerol synthase (n-C16:1), EC 2.7.8.5
   Glycerol-3-phosphate + CDP-1,2-dihexadec-9-enoylglycerol <=> CMP + Phosphatidylglycerophosphate dihexadec-9-enoyl  (cytosol_0)
   Genes: fig|267747.46.peg.1103

95. isoheptadecanoyl-glycerol-3-phosphate O-acyltransferase, EC 2.3.1.15
   fa11coa + Glycerol-3-phosphate => CoA + 1-isoheptadecanoyl-sn-glycerol 3-phosphate  (cytosol_0)
   Genes: unknown gene

96. isoheptadecanoyl-1-acylglycerol-3-phosphate O-acyltransferase, EC 2.3.1.51
   fa11coa + 1-isoheptadecanoyl-sn-glycerol 3-phosphate => CoA + H+ + 1,2-diisoheptadecanoyl-sn-glycerol 3-phosphate  (cytosol_0)
   Genes: unknown gene

97. isoheptadecanoyl-phosphatidate cytidylyltransferase, EC 2.7.7.41
   CTP + 1,2-diisoheptadecanoyl-sn-glycerol 3-phosphate <=> PPi + H+ + CDP-1,2-diisoheptadecanoylglycerol  (cytosol_0)
   Genes: fig|267747.46.peg.1654

98. isoheptadecanoyl-CDPdiacylglycerol-serine O-phosphatidyltransferase, EC 2.7.8.8
   L-Serine + CDP-1,2-diisoheptadecanoylglycerol => Diisoheptadecanoylphosphatidylserine + 2 H+ + CMP  (cytosol_0)
   Genes: unknown gene

99. isoheptadecanoyl-phosphatidylserine decarboxylase, EC 4.1.1.65
   Diisoheptadecanoylphosphatidylserine + 2 H+ => CO2 + Diisoheptadecanoylphosphatidylethanolamine  (cytosol_0)
   Genes: unknown gene

100. anteisoheptadecanoyl-glycerol-3-phosphate O-acyltransferase, EC 2.3.1.15
   fa12coa + Glycerol-3-phosphate => 1-anteisoheptadecanoyl-sn-glycerol 3-phosphate + CoA  (cytosol_0)
   Genes: unknown gene

101. Lysophospholipase L2 (2-acylglycerophosphoethanolamine, n-C14:0), EC 3.1.1.5
   H2O + 2-Acyl-sn-glycero-3-phosphoethanolamine tetradecanoyl <=> H+ + Glycerophosphoethanolamine + Myristic acid  (cytosol_0)
   Genes: (fig|267747.46.peg.653 or fig|267747.46.peg.2123) or (fig|267747.46.peg.1557 or fig|267747.46.peg.2309)

102. Lysophospholipase L1 (2-acylglycerophosphoethanolamine, n-C16:1) (periplasm), EC 3.1.1.5
   H2O + 1-Acyl-sn-glycero-3-phosphoethanolamine hexadec-9-enoyl <=> H+ + Glycerophosphoethanolamine + hexadecenoate  (cytosol_0)
   Genes: (fig|267747.46.peg.653 or fig|267747.46.peg.2123) or (fig|267747.46.peg.2309 or fig|267747.46.peg.1557)

103. Lysophospholipase L2 (2-acylglycerophosphoethanolamine, n-C12:0), EC 3.1.1.5
   H2O + 2-Acyl-sn-glycero-3-phosphoethanolamine dodecanoyl <=> H+ + Glycerophosphoethanolamine + ddca  (cytosol_0)
   Genes: (fig|267747.46.peg.653 or fig|267747.46.peg.2123) or (fig|267747.46.peg.2309 or fig|267747.46.peg.1557)

104. Lysophospholipase L1 (2-acylglycerophosphoethanolamine, n-C18:1) (periplasm), EC 3.1.1.5
   H2O + L-2-Lysophosphatidylethanolamine <=> H+ + Glycerophosphoethanolamine + octadecenoate  (cytosol_0)
   Genes: (fig|267747.46.peg.653 or fig|267747.46.peg.2123) or (fig|267747.46.peg.2309 or fig|267747.46.peg.1557)

105. Lysophospholipase L2 (2-acylglycerophosphoethanolamine, n-C16:0), EC 3.1.1.5
   H2O + 2-Acyl-sn-glycero-3-phosphoethanolamine (n-C16:0) <=> H+ + Palmitate + Glycerophosphoethanolamine  (cytosol_0)
   Genes: (fig|267747.46.peg.2123 or fig|267747.46.peg.653) or (fig|267747.46.peg.1557 or fig|267747.46.peg.2309)

106. Lysophospholipase L1 (2-acylglycerophosphoglycerol, n-C16:0) (periplasm), EC 3.1.1.5
   H2O + 1-Acyl-sn-glycero-3-phosphoglycerol hexadecanoyl <=> H+ + Palmitate + Glycerophosphoglycerol  (cytosol_0)
   Genes: (fig|267747.46.peg.2123 or fig|267747.46.peg.653) or (fig|267747.46.peg.2309 or fig|267747.46.peg.1557)

107. Lysophospholipase L2 (2-acylglycerophosphoglycerol, n-C16:0), EC 3.1.1.5
   H2O + 2-Acyl-sn-glycero-3-phosphoglycerol hexadecanoyl <=> H+ + Palmitate + Glycerophosphoglycerol  (cytosol_0)
   Genes: (fig|267747.46.peg.653 or fig|267747.46.peg.2123) or (fig|267747.46.peg.2309 or fig|267747.46.peg.1557)

108. Lysophospholipase L1 (2-acylglycerophosphoethanolamine, n-C16:0) (periplasm), EC 3.1.1.5
   H2O + 1-Acyl-sn-glycero-3-phosphoethanolamine hexadecanoyl <=> H+ + Palmitate + Glycerophosphoethanolamine  (cytosol_0)
   Genes: (fig|267747.46.peg.2123 or fig|267747.46.peg.653) or (fig|267747.46.peg.1557 or fig|267747.46.peg.2309)

109. Lysophospholipase L2 (2-acylglycerophosphoethanolamine, n-C18:1), EC 3.1.1.5
   H2O + 2-Acyl-sn-glycero-3-phosphoethanolamine octadec-11-enoyl <=> H+ + Glycerophosphoethanolamine + octadecenoate  (cytosol_0)
   Genes: (fig|267747.46.peg.653 or fig|267747.46.peg.2123) or (fig|267747.46.peg.2309 or fig|267747.46.peg.1557)

110. Lysophospholipase L2 (2-acylglycerophosphoethanolamine, n-C18:0), EC 3.1.1.5
   H2O + 2-Acyl-sn-glycero-3-phosphoethanolamine (n-C18:0) <=> H+ + Glycerophosphoethanolamine + ocdca  (cytosol_0)
   Genes: (fig|267747.46.peg.653 or fig|267747.46.peg.2123) or (fig|267747.46.peg.2309 or fig|267747.46.peg.1557)

111. Lysophospholipase L1 (2-acylglycerophosphoethanolamine, n-C14:0) (periplasm), EC 3.1.1.5
   H2O + 1-Acyl-sn-glycero-3-phosphoethanolamine tetradecanoyl <=> H+ + Glycerophosphoethanolamine + Myristic acid  (cytosol_0)
   Genes: (fig|267747.46.peg.2123 or fig|267747.46.peg.653) or (fig|267747.46.peg.2309 or fig|267747.46.peg.1557)

112. Lysophospholipase L1 (2-acylglycerophosphoethanolamine, n-C12:0) (periplasm), EC 3.1.1.5
   H2O + 1-Acyl-sn-glycero-3-phosphoethanolamine dodecanoyl <=> H+ + Glycerophosphoethanolamine + ddca  (cytosol_0)
   Genes: (fig|267747.46.peg.653 or fig|267747.46.peg.2123) or (fig|267747.46.peg.2309 or fig|267747.46.peg.1557)

113. Lysophospholipase L1 (2-acylglycerophosphoethanolamine, n-C14:1) (periplasm), EC 3.1.1.5
   H2O + 1-Acyl-sn-glycero-3-phosphoethanolamine tetradec-7-enoyl <=> H+ + Glycerophosphoethanolamine + tetradecenoate  (cytosol_0)
   Genes: (fig|267747.46.peg.2123 or fig|267747.46.peg.653) or (fig|267747.46.peg.1557 or fig|267747.46.peg.2309)

114. Lysophospholipase L2 (2-acylglycerophosphoethanolamine, n-C16:1), EC 3.1.1.5
   H2O + 2-Acyl-sn-glycero-3-phosphoethanolamine hexadec-9-enoyl <=> H+ + Glycerophosphoethanolamine + hexadecenoate  (cytosol_0)
   Genes: (fig|267747.46.peg.653 or fig|267747.46.peg.2123) or (fig|267747.46.peg.1557 or fig|267747.46.peg.2309)

115. Lysophospholipase L1 (2-acylglycerophosphoglycerol, n-C16:1) (periplasm), EC 3.1.1.5
   H2O + 1-Acyl-sn-glycero-3-phosphoglycerol hexadec-9-enoyl <=> H+ + Glycerophosphoglycerol + hexadecenoate  (cytosol_0)
   Genes: (fig|267747.46.peg.2123 or fig|267747.46.peg.653) or (fig|267747.46.peg.1557 or fig|267747.46.peg.2309)

116. Lysophospholipase L2 (2-acylglycerophosphoglycerol, n-C12:0), EC 3.1.1.5
   H2O + 2-Acyl-sn-glycero-3-phosphoglycerol dodecanoyl <=> H+ + ddca + Glycerophosphoglycerol  (cytosol_0)
   Genes: (fig|267747.46.peg.2123 or fig|267747.46.peg.653) or (fig|267747.46.peg.2309 or fig|267747.46.peg.1557)

117. Lysophospholipase L1 (2-acylglycerophosphoglycerol, n-C12:0) (periplasm), EC 3.1.1.5
   H2O + 1-Acyl-sn-glycero-3-phosphoglycerol dodecanoyl <=> H+ + ddca + Glycerophosphoglycerol  (cytosol_0)
   Genes: (fig|267747.46.peg.2123 or fig|267747.46.peg.653) or (fig|267747.46.peg.2309 or fig|267747.46.peg.1557)

118. Lysophospholipase L1 (2-acylglycerophosphoglycerol, n-C18:0) (periplasm), EC 3.1.1.5
   H2O + 1-Acyl-sn-glycero-3-phosphoglycerol octadecanoyl <=> H+ + ocdca + Glycerophosphoglycerol  (cytosol_0)
   Genes: (fig|267747.46.peg.2123 or fig|267747.46.peg.653) or (fig|267747.46.peg.1557 or fig|267747.46.peg.2309)

119. Lysophospholipase L2 (2-acylglycerophosphoglycerol, n-C18:0), EC 3.1.1.5
   H2O + 2-Acyl-sn-glycero-3-phosphoglycerol octadecanoyl <=> H+ + ocdca + Glycerophosphoglycerol  (cytosol_0)
   Genes: (fig|267747.46.peg.653 or fig|267747.46.peg.2123) or (fig|267747.46.peg.2309 or fig|267747.46.peg.1557)

120. Phospholipase A1 (phosphatidylethanolamine, n-C18:0) (periplasm), EC 3.1.1.32
   H+ + ocdca + 2-Acyl-sn-glycero-3-phosphoethanolamine (n-C18:0) => phosphatidylethanolamine dioctadecanoyl + H2O  (cytosol_0)
   Genes: unknown gene

121. Phospholipase A1 (phosphatidylglycerol, n-C18:0) (periplasm), EC 3.1.1.32
   H+ + ocdca + 2-Acyl-sn-glycero-3-phosphoglycerol octadecanoyl => Phosphatidylglycerol dioctadecanoyl + H2O  (cytosol_0)
   Genes: unknown gene

122. stearoyl-cardiolipin synthase
   2 Phosphatidylglycerol dioctadecanoyl => Glycerol + Stearoylcardiolipin (B. subtilis)  (cytosol_0)
   Genes: unknown gene

123. Lysophospholipase L1 (2-acylglycerophosphoglycerol, n-C14:1) (periplasm), EC 3.1.1.5
   H2O + 1-Acyl-sn-glycero-3-phosphoglycerol tetradec-7-enoyl <=> H+ + Glycerophosphoglycerol + tetradecenoate  (cytosol_0)
   Genes: (fig|267747.46.peg.653 or fig|267747.46.peg.2123) or (fig|267747.46.peg.1557 or fig|267747.46.peg.2309)

124. Lysophospholipase L2 (2-acylglycerophosphoglycerol, n-C14:0), EC 3.1.1.5
   H2O + 2-Acyl-sn-glycero-3-phosphoglycerol tetradecanoyl <=> H+ + Glycerophosphoglycerol + Myristic acid  (cytosol_0)
   Genes: (fig|267747.46.peg.653 or fig|267747.46.peg.2123) or (fig|267747.46.peg.2309 or fig|267747.46.peg.1557)

125. Lysophospholipase L2 (2-acylglycerophosphoglycerol, n-C18:1), EC 3.1.1.5
   H2O + 2-Acyl-sn-glycero-3-phosphoglycerol octadec-11-enoyl <=> H+ + Glycerophosphoglycerol + octadecenoate  (cytosol_0)
   Genes: (fig|267747.46.peg.2123 or fig|267747.46.peg.653) or (fig|267747.46.peg.2309 or fig|267747.46.peg.1557)

126. Lysophospholipase L1 (2-acylglycerophosphoglycerol, n-C14:0) (periplasm), EC 3.1.1.5
   H2O + 1-Acyl-sn-glycero-3-phosphoglycerol tetradecanoyl <=> H+ + Glycerophosphoglycerol + Myristic acid  (cytosol_0)
   Genes: (fig|267747.46.peg.653 or fig|267747.46.peg.2123) or (fig|267747.46.peg.2309 or fig|267747.46.peg.1557)

127. Lysophospholipase L1 (2-acylglycerophosphoglycerol, n-C18:1) (periplasm), EC 3.1.1.5
   H2O + 1-Acyl-sn-glycero-3-phosphoglycerol octadec-11-enoyl <=> H+ + Glycerophosphoglycerol + octadecenoate  (cytosol_0)
   Genes: (fig|267747.46.peg.2123 or fig|267747.46.peg.653) or (fig|267747.46.peg.2309 or fig|267747.46.peg.1557)

128. Lysophospholipase L2 (2-acylglycerophosphoglycerol, n-C16:1), EC 3.1.1.5
   H2O + 2-Acyl-sn-glycero-3-phosphoglycerol hexadec-9-enoyl <=> H+ + Glycerophosphoglycerol + hexadecenoate  (cytosol_0)
   Genes: (fig|267747.46.peg.2123 or fig|267747.46.peg.653) or (fig|267747.46.peg.1557 or fig|267747.46.peg.2309)

129. fatty-acid--CoA ligase (hexadecenoate), peroxisomal
   ATP + CoA + hexadecenoate => PPi + AMP + Hexadecenoyl-CoA  (cytosol_0)
   Genes: fig|267747.46.peg.1775 or fig|267747.46.peg.1878 or fig|267747.46.peg.2409

130. fatty-acid--CoA ligase (octadecenoate)
   ATP + CoA + octadecenoate => PPi + AMP + Octadecenoyl-CoA  (cytosol_0)
   Genes: fig|267747.46.peg.1878 or fig|267747.46.peg.1775 or fig|267747.46.peg.2409

131. anteisoheptadecanoyl-CDPdiacylglycerol-serine O-phosphatidyltransferase, EC 2.7.8.8
   CDP-1,2-dianteisoheptadecanoylglycerol + L-Serine => CMP + 2 H+ + Dianteisoheptadecanoylphosphatidylserine  (cytosol_0)
   Genes: unknown gene

132. anteisoheptadecanoyl-phosphatidylserine decarboxylase, EC 4.1.1.65
   2 H+ + Dianteisoheptadecanoylphosphatidylserine => CO2 + Dianteisoheptadecanoylphosphatidylethanolamine  (cytosol_0)
   Genes: unknown gene

133. 12-methyl-tetra-decanoyl-ACP:[acyl-carrier-protein] transferase, EC 2.3.1.0
   CoA + 2 H+ + 12-methyl-tetra-decanoyl-ACP <=> fa4coa + ACP  (cytosol_0)
   Genes: fig|267747.46.peg.1080

134. 12-methyl-tridecanoyl-ACP:[acyl-carrier-protein] transferase, EC 2.3.1.0
   CoA + 2 H+ + 12-methyl-tridecanoyl-ACP <=> fa1coa + ACP  (cytosol_0)
   Genes: fig|267747.46.peg.1080

135. 15-methyl-hexa-decanoyl-ACP:[acyl-carrier-protein] transferase, EC 2.3.1.0
   CoA + 2 H+ + 15-methyl-hexa-decanoyl-ACP <=> fa11coa + ACP  (cytosol_0)
   Genes: fig|267747.46.peg.1080

136. 3-methylbutanoyl-CoA:[acyl-carrier-protein] transferase, EC 2.3.1.0
   Isovaleryl-CoA + ACP <=> CoA + H+ + isovaleryl-ACP  (cytosol_0)
   Genes: fig|267747.46.peg.1080

137. 3-methylbutanoyl-ACP:malonyl-[acyl-carrier-protein] C-acyltransferase (decarboxylating), EC 2.3.1.0
   Malonyl-acyl-carrierprotein- + isovaleryl-ACP => CO2 + ACP + 5-methyl-3-oxo-hexanoyl-ACP  (cytosol_0)
   Genes: fig|267747.46.peg.1079 and fig|267747.46.peg.1077

138. fatty-acyl-ACP synthase (n-C14:0ACP), mitochondrial
   CO2 + Myristoyl-ACP + ACP + 2 NADP + H2O => 2 H+ + 2 NADPH + Dodecanoyl-ACP + Malonyl-acyl-carrierprotein-  (cytosol_0)
   Genes: unknown gene

139. 7-methyl-octanoyl-ACP:malonyl-[acyl-carrier-protein] C-acyltransferase (decarboxylating), EC 2.3.1.0
   Malonyl-acyl-carrierprotein- + 7-methyl-octanoyl-ACP => CO2 + ACP + 9-methyl-3-oxo-decanoyl-ACP  (cytosol_0)
   Genes: fig|267747.46.peg.1079 and fig|267747.46.peg.1077

140. 9-methyl-3-oxo-decanoyl-ACP:NADP+ oxidoreductase, EC 1.1.1.0
   H+ + NADPH + 9-methyl-3-oxo-decanoyl-ACP => 9-methyl-3-hydroxy-decanoyl-ACP + NADP  (cytosol_0)
   Genes: unknown gene

141. 9-methyl-3-hydroxy-decanoyl-ACP hydro-lyase, EC 4.2.1.0
   9-methyl-3-hydroxy-decanoyl-ACP => 9-methyl-trans-dec-2-enoyl-ACP + H2O  (cytosol_0)
   Genes: unknown gene

142. 9-methyl-trans-dec-2-enoyl-ACP:NAD+ oxidoreductase (A-specific), EC 1.3.1.0
   NADH + H+ + 9-methyl-trans-dec-2-enoyl-ACP => NAD + 9-methyl-decanoyl-ACP  (cytosol_0)
   Genes: fig|267747.46.peg.1672

143. 9-methyl-decanoyl-ACP:malonyl-[acyl-carrier-protein] C-acyltransferase (decarboxylating), EC 2.3.1.0
   Malonyl-acyl-carrierprotein- + 9-methyl-decanoyl-ACP => CO2 + ACP + 11-methyl-3-oxo-dodecanoyl-ACP  (cytosol_0)
   Genes: fig|267747.46.peg.1079 and fig|267747.46.peg.1077